One subsystem of S50_minglc_871_04-11-2021 (andreas-wagner-uzh/community-assembly-2022), a genome-scale metabolic model of an organism or community that the file does not name: 4 reactions.
The model file names no subsystems; reactions are grouped by the subsystem or pathway that their identifiers have in BiGG, VMH, KEGG or MetaCyc, so a group may be only a fragment of its pathway.

1. vanillate:oxygen oxidoreductase (demethylating)
   NADH + O2 + H+ + Vanillate -> H2O + NAD + Formaldehyde + Protocatechuate  (cytosol)

2. rxn04667
   H2O + p-Aminophenol -> NH3 + 2 H+ + Chinone  (cytosol)

3. NADPH:p-benzoquinone oxidoreductase
   NADPH + H+ + Chinone -> NADP + Quinol  (cytosol)

4. Anthranilate,NADH:oxygen oxidoreductase (1,2-hydroxylating,
   NADH + O2 + H+ + anth -> NAD + CO2 + NH3 + Catechol  (cytosol)

Subsystem: Aminobenzoate degradation